Cardiolipin Biosynthesis CL(16:0/18:4(6Z,9Z,12Z,15Z)/20:5(5Z,8Z,11Z,14Z,17Z)/22:6(4Z,7Z,10Z,13Z,16Z,19Z)) (SMP0706300)

Organism: Rattus norvegicus
Category: Metabolite Pathway / Metabolic

Description:
Cardiolipin (CL) is an important component of the inner mitochondrial membrane where it constitutes about 20% of the total lipid composition. It is essential for the optimal function of numerous enzymes that are involved in mitochondrial energy metabolism (Wikipedia). Cardiolipin biosynthesis occurs mainly in the mitochondria, but there also exists an alternative synthesis route for CDP-diacylglycerol that takes place in the endoplasmic reticulum. This second route may supplement this pathway. All membrane-localized enzymes are coloured dark green in the image. First, dihydroxyacetone phosphate (or glycerone phosphate) from glycolysis is used by the cytosolic enzyme glycerol-3-phosphate dehydrogenase [NAD(+)] to synthesize sn-glycerol 3-phosphate. Second, the mitochondrial outer membrane enzyme glycerol-3-phosphate acyltransferase esterifies an acyl-group to the sn-1 position of sn-glycerol 3-phosphate to form 1-acyl-sn-glycerol 3-phosphate (lysophosphatidic acid or LPA). Third, the enzyme 1-acyl-sn-glycerol-3-phosphate acyltransferase converts LPA into phosphatidic acid (PA or 1,2-diacyl-sn-glycerol 3-phosphate) by esterifying an acyl-group to the sn-2 position of the glycerol backbone. PA is then transferred to the inner mitochondrial membrane to continue cardiolipin synthesis. Fourth, magnesium-dependent phosphatidate cytidylyltransferase catalyzes the conversion of PA into CDP-diacylglycerol. Fifth, CDP-diacylglycerol--glycerol-3-phosphate 3-phosphatidyltransferase synthesizes phosphatidylglycerophosphate (PGP). Sixth, phosphatidylglycerophosphatase and protein-tyrosine phosphatase dephosphorylates PGP to form phosphatidylglycerol (PG). Last, cardiolipin synthase catalyzes the synthesis of cardiolipin by transferring a phosphatidyl group from a second CDP-diacylglycerol to PG. It requires a divalent metal cation cofactor.

References:
PMID 15057822, PMID 22673903, PMID 15489334, PMID 15632090